One subsystem of BC01_69 (blhansen/GEM_method_review), a genome-scale metabolic model of an organism or community that the file does not name: 3 reactions and 5 genes.
The model file names no subsystems; reactions are grouped by the subsystem or pathway that their identifiers have in BiGG, VMH, KEGG or MetaCyc, so a group may be only a fragment of its pathway.

1. RE3521
   (5Z,9E,14Z)-(8xi,11R,12S)-11,12-epoxy-8-hydroxyicosa-5,9,14-trienoate + glutathionate(1-) <=> hepoxilin A3-C  (mitochondrion)
   Genes: HGNC:16906 or HGNC:4643 or HGNC:7061

2. RE3521
   (5Z,9E,14Z)-(8xi,11R,12S)-11,12-epoxy-8-hydroxyicosa-5,9,14-trienoate + glutathionate(1-) <=> hepoxilin A3-C  (endoplasmic reticulum)
   Genes: HGNC:7061 or HGNC:7063 or HGNC:7064

3. RE3521
   (5Z,9E,14Z)-(8xi,11R,12S)-11,12-epoxy-8-hydroxyicosa-5,9,14-trienoate + glutathionate(1-) <=> hepoxilin A3-C  (peroxisome)
   Genes: HGNC:16906

Subsystem: Arachidonic acid metabolism